AGORA2 Mycobacterium abscessus 5S 1212: Tryptophan metabolism
Organism: Mycobacterium abscessus 5S 1212
9 reactions and 24 genes.
Reactions are grouped by the subsystem they have in other AGORA2 strains.

1. Acetyl Coenzyme A C-Acetyltransferase, EC 2.3.1.9
   2 Acetyl-CoA <=> Acetoacetyl-CoA + Coenzyme A  (cytoplasm)
   Genes: HJ86_RS24390 or HJ86_RS13430 or HJ86_RS24455 or HJ86_RS23340 or HJ86_RS01325 or HJ86_RS08460 or HJ86_RS00415 or HJ86_RS23825 or HJ86_RS21265 or HJ86_RS19665 or HJ86_RS22560 or HJ86_RS11650 or HJ86_RS13430 or HJ86_RS23825 or HJ86_RS21265 or HJ86_RS22560 or HJ86_RS23340 or HJ86_RS01325 or HJ86_RS0125370 or HJ86_RS08460

2. anthranilate synthase, EC 4.1.3.27
   chorismate + L-glutamine => anthranilate + L-glutamate + proton + Pyruvate  (cytoplasm)
   Genes: 1001733.3.3989_2.peg or 1001733.3.4637_1.peg

3. anthranilate phosphoribosyltransferase, EC 2.4.2.18
   anthranilate + 5-Phospho-alpha-D-ribose 1-diphosphate => Diphosphate + N-(5-Phospho-D-ribosyl)anthranilate  (cytoplasm)
   Genes: 1001733.3.1284_5.peg

4. phosphoribosylanthranilate isomerase, EC 5.3.1.24
   N-(5-Phospho-D-ribosyl)anthranilate <=> 1-(2-Carboxyphenylamino)-1-deoxy-D-ribulose 5-phosphate  (cytoplasm)
   Genes: 1001733.3.4627_7.peg

5. indole-3-glycerol-phosphate synthase, EC 4.1.1.48
   1-(2-Carboxyphenylamino)-1-deoxy-D-ribulose 5-phosphate + proton => C-(3-Indolyl)-glycerol 3-phosphate + Carbon dioxide + Water  (cytoplasm)
   Genes: 1001733.3.4639_9.peg

6. tryptophan synthase (indoleglycerol phosphate), EC 4.2.1.20
   C-(3-Indolyl)-glycerol 3-phosphate + L-serine => Glyceraldehyde 3-phosphate + Water + L-tryptophan  (cytoplasm)
   Genes: 1001733.3.4640_11.peg or 1001733.3.4641_10.peg

7. (1S,2R)-1-C-(indol-3-yl)glycerol 3-phosphate, EC 4.2.1.20
   C-(3-Indolyl)-glycerol 3-phosphate <=> Glyceraldehyde 3-phosphate + Indole  (cytoplasm)
   Genes: HJ86_RS02810 and HJ86_RS02805

8. tryptophan synthase (indole), EC 4.2.1.122, 4.2.1.20
   Indole + L-serine => Water + L-tryptophan  (cytoplasm)
   Genes: HJ86_RS02810 and HJ86_RS02805

9. anthranilate synthase 2, EC 4.1.3.27
   chorismate + Ammonium => anthranilate + Water + proton + Pyruvate  (cytoplasm)
   Genes: HJ86_RS06060 and HJ86_RS02825